One subsystem of Path2Models BMID000000141054, a genome-scale metabolic model of Sulfolobus islandicus (strain M.16.27): 6 reactions and 3 genes.
The model assigns no subsystems; reactions are grouped by the KEGG pathway of their KEGG reaction, so a group may be only a fragment of its pathway. Arrows are two-way because the pipeline did not curate directions.

- H(+) + NADH(2-) + trans-3-Chloroallyl aldehyde <-> 3-chloroprop-2-en-1-ol + NAD(+) in the intracellular. trans-3-Chloro-2-propene-1-ol:NAD+ oxidoreductase (EC 1.1.1.1), encoded by M1627_RS04530 [M1627_0913].
- H(+) + NADH(2-) + cis-3-Chloroallyl aldehyde <-> cis-3-chloroprop-2-en-1-ol + NAD(+) in the intracellular. cis-3-chloro-2-propene-1-ol:NAD+ oxidoreductase (EC 1.1.1.1), encoded by M1627_RS04530 [M1627_0913].
- 2 H(+) + NADH(2-) + chloroacetate <-> chloroacetaldehyde + H2O + NAD(+) in the intracellular. Chloroacetaldehyde:NAD+ oxidoreductase (EC 1.2.1.-, 1.2.1.3), encoded by aldhT [M1627_2325].
- H2O + trans-3-Chloroallyl aldehyde <-> 2 H(+) + 3-chloroacrylate in the intracellular. R05237 (EC 1.2.1.3), encoded by aldhT [M1627_2325].
- H2O + cis-3-Chloroallyl aldehyde <-> 2 H(+) + cis-3-Chloroacrylic acid in the intracellular. R05238 (EC 1.2.1.3), encoded by aldhT [M1627_2325].
- H(+) + glycolate + Cl(-) <-> chloroacetate + H2O in the intracellular. Chloroacetic acid halidohydrolase (EC 3.8.1.10, 3.8.1.2, 3.8.1.3, 3.8.1.9), encoded by MetaCyc_GH3D_1172_MONOMER.

Genes: M1627_RS04530, aldhT, MetaCyc_GH3D_1172_MONOMER

Subsystem: Chloroalkane and chloroalkene degradation